Cardiolipin Biosynthesis CL(22:5(7Z,10Z,13Z,16Z,19Z)/18:1(11Z)/22:5(7Z,10Z,13Z,16Z,19Z)/22:5(7Z,10Z,13Z,16Z,19Z)) (SMP0080280, PW081296)

Organism: Bos taurus
Category: Metabolic

Description:
Cardiolipin (CL) is an important component of the inner mitochondrial membrane where it constitutes about 20% of the total lipid composition. It is essential for the optimal function of numerous enzymes that are involved in mitochondrial energy metabolism. (Wikipedia) Cardiolipin biosynthesis occurs mainly in the mitochondria, but there also exists an alternative synthesis route for CDP-diacylglycerol that takes place in the endoplasmic reticulum. This second route may supplement this pathway. All membrane-localized enzymes are coloured dark green in the image. First, dihydroxyacetone phosphate (or glycerone phosphate) from glycolysis is used by the cytosolic enzyme glycerol-3-phosphate dehydrogenase [NAD(+)] to synthesize sn-glycerol 3-phosphate. Second, the mitochondrial outer membrane enzyme glycerol-3-phosphate acyltransferase esterifies an acyl-group to the sn-1 position of sn-glycerol 3-phosphate to form 1-acyl-sn-glycerol 3-phosphate (lysophosphatidic acid or LPA). Third, the enzyme 1-acyl-sn-glycerol-3-phosphate acyltransferase converts LPA into phosphatidic acid (PA or 1,2-diacyl-sn-glycerol 3-phosphate) by esterifying an acyl-group to the sn-2 position of the glycerol backbone. PA is then transferred to the inner mitochondrial membrane to continue cardiolipin synthesis. Fourth, magnesium-dependent phosphatidate cytidylyltransferase catalyzes the conversion of PA into CDP-diacylglycerol. Fifth, CDP-diacylglycerol--glycerol-3-phosphate 3-phosphatidyltransferase synthesizes phosphatidylglycerophosphate (PGP). Sixth, phosphatidylglycerophosphatase and protein-tyrosine phosphatase dephosphorylates PGP to form phosphatidylglycerol (PG). Last, cardiolipin synthase catalyzes the synthesis of cardiolipin by transferring a phosphatidyl group from a second CDP-diacylglycerol to PG. It requires a divalent metal cation cofactor.

Reactions and transport:
1. NADH + Dihydroxyacetone phosphate + Hydrogen Ion => NAD + Glycerol 3-phosphate; catalysed by Glycerol-3-phosphate dehydrogenase [NAD(+)], cytoplasmic (GPD1)
2. Clupanodonoyl-CoA + Glycerol 3-phosphate => Coenzyme A + LPA(22:5(7Z,10Z,13Z,16Z,19Z)/0:0); catalysed by Dihydroxyacetone phosphate acyltransferase (GNPAT)
3. LPA(22:5(7Z,10Z,13Z,16Z,19Z)/0:0) + cis-Vaccenoyl-CoA => Coenzyme A + PA(22:5(7Z,10Z,13Z,16Z,19Z)/18:1(11Z)); catalysed by 1-acyl-sn-glycerol-3-phosphate acyltransferase delta (AGPAT4)
4. Transport: PA(22:5(7Z,10Z,13Z,16Z,19Z)/18:1(11Z)) [Mitochondrial Outer Membrane] => PA(22:5(7Z,10Z,13Z,16Z,19Z)/18:1(11Z)) [Mitochondrial Inner Membrane]
5. Cytidine triphosphate + PA(22:5(7Z,10Z,13Z,16Z,19Z)/18:1(11Z)) => CDP-DG(22:5(7Z,10Z,13Z,16Z,19Z)/18:1(11Z)) + Pyrophosphate; catalysed by Phosphatidate cytidylyltransferase 2 (CDS2); EC 2.7.7.41
6. CDP-DG(22:5(7Z,10Z,13Z,16Z,19Z)/18:1(11Z)) + Glycerol 3-phosphate => Cytidine monophosphate + PGP(22:5(7Z,10Z,13Z,16Z,19Z)/18:1(11Z)); catalysed by CDP-diacylglycerol--glycerol-3-phosphate 3-phosphatidyltransferase, mitochondrial (PGS1); EC 2.7.8.5
7. PGP(22:5(7Z,10Z,13Z,16Z,19Z)/18:1(11Z)) + Water => PG(22:5(7Z,10Z,13Z,16Z,19Z)/18:1(11Z)) + Phosphate; catalysed by Protein tyrosine phosphatase, mitochondrial 1 (PTPMT1)
8. PG(22:5(7Z,10Z,13Z,16Z,19Z)/18:1(11Z)) + CDP-DG(22:5(7Z,10Z,13Z,16Z,19Z)/22:5(7Z,10Z,13Z,16Z,19Z)) => Cytidine monophosphate + CL(22:5(7Z,10Z,13Z,16Z,19Z)/18:1(11Z)/22:5(7Z,10Z,13Z,16Z,19Z)/22:5(7Z,10Z,13Z,16Z,19Z)); catalysed by CRLS1 protein (CRLS1)

Linked pathways:
Glycolysis via Dihydroxyacetone phosphate

Proteins:
Glycerol-3-phosphate dehydrogenase [NAD(+)], cytoplasmic (GPD1, Q5EA88); Phosphatidate cytidylyltransferase 2 (CDS2, A0JNC1); Dihydroxyacetone phosphate acyltransferase (GNPAT, A4IF87); CDP-diacylglycerol--glycerol-3-phosphate 3-phosphatidyltransferase, mitochondrial (PGS1, Q2KJ28); CRLS1 protein (CRLS1, A5PJS7); Protein tyrosine phosphatase, mitochondrial 1 (PTPMT1, Q2NKZ7); 1-acyl-sn-glycerol-3-phosphate acyltransferase delta (AGPAT4, Q5E9R2)

Metabolites:
CDP-DG(22:5(7Z,10Z,13Z,16Z,19Z)/18:1(11Z)); CDP-DG(22:5(7Z,10Z,13Z,16Z,19Z)/22:5(7Z,10Z,13Z,16Z,19Z)); CL(22:5(7Z,10Z,13Z,16Z,19Z)/18:1(11Z)/22:5(7Z,10Z,13Z,16Z,19Z)/22:5(7Z,10Z,13Z,16Z,19Z)); Clupanodonoyl-CoA; Coenzyme A; Cytidine monophosphate; Cytidine triphosphate; Dihydroxyacetone phosphate; Glycerol 3-phosphate; Hydrogen Ion; LPA(22:5(7Z,10Z,13Z,16Z,19Z)/0:0); NAD; NADH; PA(22:5(7Z,10Z,13Z,16Z,19Z)/18:1(11Z)); PG(22:5(7Z,10Z,13Z,16Z,19Z)/18:1(11Z)); PGP(22:5(7Z,10Z,13Z,16Z,19Z)/18:1(11Z)); Phosphate; Pyrophosphate; Water; cis-Vaccenoyl-CoA